One subsystem of AGORA2 Staphylococcus aureus M1015, a genome-scale metabolic model of Staphylococcus aureus M1015, version 2.01: 17 reactions and 16 genes.

1. ATP phosphoribosyltransferase, EC 2.4.2.17
   ATP + 5-Phospho-alpha-D-ribose 1-diphosphate → Diphosphate + 1-(5-Phosphoribosyl)-ATP  (cytosol)
   Genes: 1158709.3.2688_2.peg

2. phosphoribosyl-ATP pyrophosphatase, EC 3.6.1.31
   H2O + 1-(5-Phosphoribosyl)-ATP → H+ + Diphosphate + 1-(5-Phosphoribosyl)-AMP  (cytosol)
   Genes: 1158709.3.2680_5_4.peg

3. phosphoribosyl-AMP cyclohydrolase, EC 3.5.4.19
   H2O + 1-(5-Phosphoribosyl)-AMP → 1-(5-Phosphoribosyl)-5-[(5-phosphoribosylamino)methylideneamino]imidazole-4-carboxamide  (cytosol)
   Genes: 1158709.3.2680_5_4.peg

4. 1-(5-phosphoribosyl)-5-[(5-phosphoribosylamino)methylideneamino)imidazole-4-carboxamide isomerase, EC 5.3.1.16
   1-(5-Phosphoribosyl)-5-[(5-phosphoribosylamino)methylideneamino]imidazole-4-carboxamide ⇌ 5-[(5-phospho-1-deoxyribulos-1-ylamino)methylideneamino]-1-(5-phosphoribosyl)imidazole-4-carboxamide  (cytosol)
   Genes: 1158709.3.2682_6.peg

5. Imidazole-glycerol-3-phosphate synthase, EC 2.4.2.-
   L-glutamine + 5-[(5-phospho-1-deoxyribulos-1-ylamino)methylideneamino]-1-(5-phosphoribosyl)imidazole-4-carboxamide → 5-Amino-1-(5-Phospho-D-ribosyl)imidazole-4-carboxamide + D-erythro-1-(Imidazol-4-yl)glycerol 3-phosphate + L-glutamate + H+  (cytosol)
   Genes: 1158709.3.2683_7.peg

6. imidazoleglycerol-phosphate dehydratase, EC 4.2.1.19
   D-erythro-1-(Imidazol-4-yl)glycerol 3-phosphate → H2O + 3-(Imidazol-4-yl)-2-oxopropyl phosphate  (cytosol)
   Genes: 1158709.3.2684_8.peg

7. Histidinol-phosphate aminotransferase (EC 2.6.1.9)
   2-Oxoglutarate + L-Histidinol phosphate ⇌ L-glutamate + 3-(Imidazol-4-yl)-2-oxopropyl phosphate  (cytosol)
   Genes: U55_RS17665 and U55_RS08105

8. histidinol-phosphatase, EC 3.1.3.15
   H2O + L-Histidinol phosphate → L-Histidinol + phosphate  (cytosol)

9. histidinol dehydrogenase, EC 1.1.1.23
   H2O + L-Histidinol + 2 NAD+ → 3 H+ + L-histidine + 2 NADH  (cytosol)
   Genes: 1158709.3.2686_15.peg

10. Histidase, EC 4.3.1.3
   L-histidine → Ammonium + Urocanate  (cytosol)
   Genes: U55_RS17880

11. Urocanase, EC 4.2.1.49
   H2O + Urocanate → 4-Imidazolone-5-propanoate  (cytosol)
   Genes: U55_RS15975

12. Imidazolonepropionase, EC 3.5.2.7
   4-Imidazolone-5-propanoate + H2O → N-Formimidoyl-L-glutamate + H+  (cytosol)
   Genes: U55_RS15970

13. formimidoylglutamase, EC 3.5.3.8
   N-Formimidoyl-L-glutamate + H2O + H+ → Formamide + L-glutamate  (cytosol)
   Genes: U55_RS15990

14. L-histidinol:NAD+ oxidoreductase
   L-Histidinol + NAD+ ⇌ H+ + L-Histidinal + NADH  (cytosol)
   Genes: U55_RS17670

15. L-histidinal:NAD+ oxidoreductase
   H2O + L-Histidinal + NAD+ → 2 H+ + L-histidine + NADH  (cytosol)
   Genes: U55_RS17670

16. Imidazole Acetaldeyde Dehydrogenase, EC 1.2.1.3
   H2O + imidazole-4-acetaldehyde + NAD+ → 2 H+ + imidazol-4-ylacetate + NADH  (cytosol)
   Genes: U55_RS14360 or U55_RS14950

17. iad[c] amidohydrolase, EC 3.5.1.4
   H2O + Indole-3-acetamide → indole-3-acetate + Ammonium  (cytosol)
   Genes: U55_RS14500

Genes: 1158709.3.2688_2.peg, U55_RS15990, U55_RS17880, 1158709.3.2686_15.peg, U55_RS17670, U55_RS17665, U55_RS08105, 1158709.3.2683_7.peg, 1158709.3.2684_8.peg, U55_RS14360, U55_RS14950, U55_RS14500, U55_RS15970, 1158709.3.2680_5_4.peg, 1158709.3.2682_6.peg, U55_RS15975

Subsystem: Histidine metabolism